Acarbose and validamycin biosynthesis - Bacillus cereus AH187
KEGG pathway bcr00525
Organism: Bacillus cereus AH187 (Prokaryotes > Bacteria > Bacilli > Bacillus)
Projected from a reference pathway through KEGG orthologs, so not all of it need apply to this organism.
Only part of this genome's gene assignments is listed here.
Class: Metabolism > Biosynthesis of other secondary metabolites

## Reactions
D-Glucose 1-phosphate => dTDP-glucose. dTTP + D-Glucose 1-phosphate <=> Diphosphate + dTDP-glucose (R02328, EC 2.7.7.24). Catalysed by glucose-1-phosphate thymidylyltransferase: BCAH187_A1373.
dTDP-glucose => dTDP-4-oxo-6-deoxy-D-glucose. dTDP-glucose <=> dTDP-4-oxo-6-deoxy-D-glucose + H2O (R06513, EC 4.2.1.46). Catalysed by dTDP-glucose 4,6-dehydratase: rfbB (BCAH187_A1375).
